# Metabolic pathways - Rhizobium etli bv. mimosae Mim1 (part 9 of 10)
KEGG pathway rel01100
Organism: Rhizobium etli bv. mimosae Mim1 (Prokaryotes > Bacteria > Alphaproteobacteria > Rhizobium)
Derived from the reference map by orthology, which does not show that the pathway is active here.

## Further reactions
  Maltose <=> alpha,alpha-Trehalose (R01557, EC 5.4.99.16). Catalysed by maltose alpha-D-glucosyltransferase / alpha-amylase: treS, REMIM1_PF00643.
  Maltose <=> D-Glucose. Amylose + n D-Glucose <=> n Maltose (R05196, EC 2.4.1.25). Catalysed by 4-alpha-glucanotransferase: REMIM1_PF00657.
  Tetrahydrobiopterin <=> 4a-Hydroxytetrahydrobiopterin. L-Phenylalanine + Tetrahydrobiopterin + Oxygen <=> L-Tyrosine + 4a-Hydroxytetrahydrobiopterin (R07211, EC 1.14.16.1). Catalysed by phenylalanine-4-hydroxylase: phhA.
  4a-Hydroxytetrahydrobiopterin <=> Dihydrobiopterin. 4a-Hydroxytetrahydrobiopterin <=> Dihydrobiopterin + H2O (R04734, EC 4.2.1.96). Catalysed by 4a-hydroxytetrahydrobiopterin dehydratase: REMIM1_CH04027.
  Tetrahydrobiopterin <=> 7,8-Dihydrobiopterin. Tetrahydrobiopterin + NADP+ <=> 7,8-Dihydrobiopterin + NADPH + H+ (R11765, EC 1.5.1.3). Catalysed by dihydrofolate reductase: folA.
  Naringenin 7-O-beta-D-glucoside <=> Naringin. Naringin + H2O <=> Naringenin 7-O-beta-D-glucoside + beta-L-Rhamnose (R13064, EC 3.2.1.40). Catalysed by alpha-L-rhamnosidase: REMIM1_PB00042.
  Naringenin <=> Naringenin 7-O-beta-D-glucoside. Naringenin 7-O-beta-D-glucoside + H2O <=> Naringenin + beta-D-Glucose (R13081, EC 3.2.1.21). Catalysed by beta-glucosidase: bglS; beta-glucosidase: REMIM1_CH03717.
  Tyramine <=> 4-Hydroxyphenylacetaldehyde. Tyramine + H2O + Oxygen <=> 4-Hydroxyphenylacetaldehyde + Ammonia + Hydrogen peroxide (R02382, EC 1.4.3.4). Catalysed by monoamine oxidase: REMIM1_PD00425.
  (S)-4-Hydroxymandelonitrile <=> Dhurrin. Dhurrin + H2O <=> (S)-4-Hydroxymandelonitrile + beta-D-Glucose (R10035, EC 3.2.1.21). Catalysed by beta-glucosidase: bglS; beta-glucosidase: REMIM1_CH03717.
  Reduced FMN <=> FMN. Reduced FMN + NADP+ <=> FMN + NADPH + H+ (R05706, EC 1.5.1.38). Catalysed by FMN reductase: msuE-1, REMIM1_PE00126, REMIM1_PF00298, msuE-2.
  Reduced FMN <=> Dimethylbenzimidazole. Reduced FMN + Oxygen <=> Dimethylbenzimidazole + D-Erythrose 4-phosphate + H2O (R09083, EC 1.13.11.79). Catalysed by 5,6-dimethylbenzimidazole synthase: bluB (REMIM1_CH02380).
  2-Hydroxyhepta-2,4-dienedioate <=> 2,4-Dihydroxyhept-2-enedioate. 2-Hydroxyhepta-2,4-dienedioate + H2O <=> 2,4-Dihydroxyhept-2-enedioate (R06897, EC 4.2.1.-). Catalysed by 2-oxo-hept-3-ene-1,7-dioate hydratase: REMIM1_CH02309.
  2-Oxohept-3-enedioate <=> 2,4-Dihydroxyhept-2-enedioate. 2-Oxohept-3-enedioate + H2O <=> 2,4-Dihydroxyhept-2-enedioate (R04132, EC 4.2.1.-). Catalysed by 2-oxo-hept-3-ene-1,7-dioate hydratase: REMIM1_CH02309.
  Formaldehyde <=> Formate. Formaldehyde + NAD+ + H2O <=> Formate + NADH + H+ (R00604, EC 1.2.1.46). Catalysed by glutathione-independent formaldehyde dehydrogenase: fdhA (REMIM1_PB00133).
  Formaldehyde <=> S-(Hydroxymethyl)glutathione. Glutathione + Formaldehyde <=> S-(Hydroxymethyl)glutathione (R06982, EC 4.4.1.22). Catalysed by S-(hydroxymethyl)glutathione synthase: gfa (REMIM1_PF00508).
  S-(Hydroxymethyl)glutathione <=> S-Formylglutathione. S-(Hydroxymethyl)glutathione + NAD+ <=> S-Formylglutathione + NADH + H+ (R06983, EC 1.1.1.284). Catalysed by S-(hydroxymethyl)glutathione dehydrogenase / alcohol dehydrogenase: adhI-1, adhI-2.
  S-Formylglutathione <=> Formate. S-Formylglutathione + H2O <=> Formate + Glutathione (R00527, EC 3.1.2.12). Catalysed by S-formylglutathione hydrolase: REMIM1_PF00507.
  Methylamine <=> N-Methyl-L-glutamate. Methylamine + L-Glutamate <=> Ammonia + N-Methyl-L-glutamate (R01586, EC 2.1.1.21). Catalysed by methylamine---glutamate N-methyltransferase subunit A: glxB (REMIM1_PD00443); methylamine---glutamate N-methyltransferase subunit B: glxC (REMIM1_PD00442); methylamine---glutamate N-methyltransferase subunit C: glxD (REMIM1_PD00441).
  N-Methyl-L-glutamate <=> Formaldehyde. N-Methyl-L-glutamate + Acceptor + H2O <=> L-Glutamate + Formaldehyde + Reduced acceptor (R00609, EC 1.5.99.5). Catalysed by methylglutamate dehydrogenase subunit A: soxB-2 (REMIM1_PD00446); methylglutamate dehydrogenase subunit B: soxD-2 (REMIM1_PD00447); methylglutamate dehydrogenase subunit C: soxA-2 (REMIM1_PD00448); methylglutamate dehydrogenase subunit D: soxG-2 (REMIM1_PD00449).
  Trimethylamine <=> Trimethylamine N-oxide. Trimethylamine + NADPH + H+ + Oxygen <=> Trimethylamine N-oxide + NADP+ + H2O (R05623, EC 1.14.13.148). Catalysed by trimethylamine monooxygenase: REMIM1_PD00433.
  D-Galacturonate <=> D-Galactaro-1,5-lactone. D-Galacturonate + NAD+ <=> D-Galactaro-1,5-lactone + NADH + H+ (R10841, EC 1.1.1.203). Catalysed by uronate dehydrogenase: REMIM1_PF00689.
  Molybdoenzyme molybdenum cofactor <=> Guanylyl molybdenum cofactor. Molybdoenzyme molybdenum cofactor + GTP <=> Guanylyl molybdenum cofactor + Diphosphate (R11581, EC 2.7.7.77). Catalysed by molybdenum cofactor guanylyltransferase: mobA (REMIM1_CH02421).
  Molybdoenzyme molybdenum cofactor <=> Cytidylyl molybdenum cofactor. Molybdoenzyme molybdenum cofactor + CTP <=> Cytidylyl molybdenum cofactor + Diphosphate (R11582, EC 2.7.7.76). Catalysed by molybdenum cofactor cytidylyltransferase: REMIM1_PF00266.
  Dopamine <=> 3,4-Dihydroxyphenylacetaldehyde. Dopamine + H2O + Oxygen <=> 3,4-Dihydroxyphenylacetaldehyde + Ammonia + Hydrogen peroxide (R04300, EC 1.4.3.4). Catalysed by monoamine oxidase: REMIM1_PD00425.
  3-Methoxytyramine <=> 3-Methoxy-4-hydroxyphenylacetaldehyde. 3-Methoxytyramine + H2O + Oxygen <=> 3-Methoxy-4-hydroxyphenylacetaldehyde + Hydrogen peroxide + Ammonia (R04890, EC 1.4.3.4). Catalysed by monoamine oxidase: REMIM1_PD00425.
  5-Oxoproline <=> L-Glutamate. ATP + 5-Oxoproline + 2 H2O <=> ADP + Orthophosphate + L-Glutamate (R00251, EC 3.5.2.9). Catalysed by 5-oxoprolinase (ATP-hydrolysing): REMIM1_PD00317; 5-oxoprolinase (ATP-hydrolysing) subunit A: REMIM1_PF00155, REMIM1_PF00843; 5-oxoprolinase (ATP-hydrolysing) subunit C: REMIM1_PF00154.
  Propanoate <=> Propanoyl-CoA. ATP + Propanoate + CoA <=> AMP + Diphosphate + Propanoyl-CoA (R00925, EC 6.2.1.1, 6.2.1.17). Catalysed by acetyl-CoA synthetase: REMIM1_CH03856, acsA; propionyl-CoA synthetase: REMIM1_CH04232.
  Propanoate <=> Propanoyl-CoA. Acetyl-CoA + Propanoate <=> Acetate + Propanoyl-CoA (R00928, EC 2.8.3.1). Catalysed by propionate CoA-transferase: REMIM1_CH01755.
  Propanoate <=> Propanoyl phosphate. ATP + Propanoate <=> ADP + Propanoyl phosphate (R01353, EC 2.7.2.1). Catalysed by acetate kinase: ackA.
  D-Tagatose 6-phosphate <=> D-Fructose 6-phosphate (R11623, EC 5.1.3.40). Catalysed by D-tagatose 6-phosphate 4-epimerase: kbaZ (REMIM1_PB00226).
  myo-Inositol 4-phosphate <=> myo-Inositol. myo-Inositol 4-phosphate + H2O <=> myo-Inositol + Orthophosphate (R01186, EC 3.1.3.25). Catalysed by myo-inositol-1(or 4)-monophosphatase: REMIM1_CH00855, REMIM1_CH02132, suhB-1, suhB-2, REMIM1_PA00143, REMIM1_PC00181.
  Glycerone <=> Glycerone phosphate. Phosphoenolpyruvate + Glycerone <=> Pyruvate + Glycerone phosphate (R01012, EC 2.7.1.121). Catalysed by phosphoenolpyruvate---glycerone phosphotransferase subunit DhaK: dhaK (REMIM1_PF00035); phosphoenolpyruvate---glycerone phosphotransferase subunit DhaL: dhaL (REMIM1_PF00034).
  4-Aminobutyraldehyde <=> 4-Aminobutanoate. 4-Aminobutyraldehyde + NADP+ + H2O <=> 4-Aminobutanoate + NADPH + H+ (R01986, EC 1.2.1.3). Catalysed by aldehyde dehydrogenase (NAD+): REMIM1_PE00458, REMIM1_PE00488, REMIM1_PF00553, REMIM1_PF00575.
  4-Aminobutyraldehyde <=> 4-Aminobutanoate. 4-Aminobutyraldehyde + NAD+ + H2O <=> 4-Aminobutanoate + NADH + H+ (R02549, EC 1.2.1.19, 1.2.1.3). Catalysed by aldehyde dehydrogenase (NAD+): REMIM1_PE00458, REMIM1_PE00488, REMIM1_PF00553, REMIM1_PF00575; aminobutyraldehyde dehydrogenase: prr.
  Putrescine <=> 4-Aminobutyraldehyde. Putrescine + Pyruvate <=> 4-Aminobutyraldehyde + L-Alanine (R08714, EC 2.6.1.113). Catalysed by putrescine---pyruvate transaminase: REMIM1_CH01323.
  5-Hydroxy-N-formylkynurenine <=> 5-Hydroxykynurenine. 5-Hydroxy-N-formylkynurenine + H2O <=> 5-Hydroxykynurenine + Formate (R04911, EC 3.5.1.9). Catalysed by arylformamidase: REMIM1_PF00547.
  L-Noradrenaline <=> 3,4-Dihydroxymandelaldehyde. L-Noradrenaline + H2O + Oxygen <=> 3,4-Dihydroxymandelaldehyde + Ammonia + Hydrogen peroxide (R02532, EC 1.4.3.4). Catalysed by monoamine oxidase: REMIM1_PD00425.
  3,4-Dihydroxymandelaldehyde <=> L-Adrenaline. L-Adrenaline + H2O + Oxygen <=> 3,4-Dihydroxymandelaldehyde + Methylamine + Hydrogen peroxide (R02919, EC 1.4.3.4). Catalysed by monoamine oxidase: REMIM1_PD00425.
  L-Metanephrine <=> 3-Methoxy-4-hydroxyphenylglycolaldehyde. L-Metanephrine + H2O + Oxygen <=> 3-Methoxy-4-hydroxyphenylglycolaldehyde + Hydrogen peroxide + Methylamine (R04894, EC 1.4.3.4). Catalysed by monoamine oxidase: REMIM1_PD00425.
  3,4-Dihydroxymandelaldehyde <=> 3,4-Dihydroxyphenylethyleneglycol. 3,4-Dihydroxyphenylethyleneglycol + NAD+ <=> 3,4-Dihydroxymandelaldehyde + NADH + H+ (R04880, EC 1.1.1.1). Catalysed by alcohol dehydrogenase: REMIM1_CH01196; S-(hydroxymethyl)glutathione dehydrogenase / alcohol dehydrogenase: adhI-1, adhI-2; alcohol dehydrogenase, propanol-preferring: adhA-1, adhA-2.
  L-Normetanephrine <=> 3-Methoxy-4-hydroxyphenylglycolaldehyde. L-Normetanephrine + H2O + Oxygen <=> 3-Methoxy-4-hydroxyphenylglycolaldehyde + Ammonia + Hydrogen peroxide (R04893, EC 1.4.3.4). Catalysed by monoamine oxidase: REMIM1_PD00425.
  Creatinine <=> Creatine. Creatinine + H2O <=> Creatine (R01884, EC 3.5.2.10). Catalysed by creatinine amidohydrolase: REMIM1_CH02055, REMIM1_CH03700.
  Creatinine <=> N-Methylhydantoin. Creatinine + H2O <=> N-Methylhydantoin + Ammonia (R02922, EC 3.5.4.21). Catalysed by cytosine/creatinine deaminase: REMIM1_CH02050, codA.
  N-Methylhydantoin <=> N-Carbamoylsarcosine. ATP + N-Methylhydantoin + 2 H2O <=> ADP + Orthophosphate + N-Carbamoylsarcosine (R03187, EC 3.5.2.14). Catalysed by N-methylhydantoinase A: REMIM1_PF00901; N-methylhydantoinase B: REMIM1_PF00900.
  L-Glutamate 5-semialdehyde <=> L-Glutamate. L-Glutamate 5-semialdehyde + NAD+ + H2O <=> L-Glutamate + NADH + H+ (R00245, EC 1.2.1.88). Catalysed by RHH-type transcriptional regulator, proline utilization regulon repressor / proline dehydrogenase / delta 1-pyrroline-5-carboxylate dehydrogenase: putA.
  3'-Phosphoadenylyl sulfate <=> Adenylyl sulfate. 3'-Phosphoadenylyl sulfate + H2O <=> Adenylyl sulfate + Orthophosphate (R00508, EC 3.1.3.7). Catalysed by 3'(2'), 5'-bisphosphate nucleotidase: cysQ-1 (REMIM1_CH03387), cysQ-2 (REMIM1_PE00075).
  Parapyruvate <=> Pyruvate. Parapyruvate <=> 2 Pyruvate (R00008, EC 4.1.3.17). Catalysed by 4-hydroxy-4-methyl-2-oxoglutarate aldolase: REMIM1_PF00163, REMIM1_PF00169, REMIM1_PF00925.
  Galactitol <=> D-Tagatose. Galactitol + NAD+ <=> D-Tagatose + NADH + H+ (R02928, EC 1.1.1.16). Catalysed by galactitol 2-dehydrogenase / sorbitol dehydrogenase: polS (REMIM1_PB00223).
  D-Tagatose <=> D-Tagatose 6-phosphate. ATP + D-Tagatose <=> ADP + D-Tagatose 6-phosphate (R02927, EC 2.7.1.101). Catalysed by tagatose kinase: REMIM1_PB00225.
  D-Galactose <=> D-Galactono-1,4-lactone. D-Galactose + NAD+ <=> D-Galactono-1,4-lactone + NADH + H+ (R01094, EC 1.1.1.48). Catalysed by D-galactose 1-dehydrogenase: REMIM1_CH01471; galactose dehydrogenase: REMIM1_CH00868.
  D-Galactose <=> D-Galactono-1,4-lactone. D-Galactose + NADP+ <=> D-Galactono-1,4-lactone + NADPH + H+ (R01097, EC 1.1.1.120, 1.1.1.48). Catalysed by D-galactose 1-dehydrogenase: REMIM1_CH01471; galactose dehydrogenase: REMIM1_CH00868.
  Arabinan <=> L-Arabinose. Arabinan + H2O <=> Arabinan + L-Arabinose (R01762, EC 3.2.1.55). Catalysed by alpha-L-arabinofuranosidase: abfA (REMIM1_PD00206).
  Lactose <=> alpha-D-Glucose + D-Galactose. Lactose + H2O <=> alpha-D-Glucose + D-Galactose (R01678, EC 3.2.1.23). Catalysed by beta-galactosidase: lacZ (REMIM1_CH03783).
  Raffinose <=> Sucrose. Raffinose + H2O <=> D-Galactose + Sucrose (R01103, EC 3.2.1.22). Catalysed by alpha-galactosidase: melA-1 (REMIM1_PD00090), melA-2 (REMIM1_PD00095).
  Raffinose <=> Melibiose. Raffinose + H2O <=> Melibiose + D-Fructose (R02410, EC 3.2.1.26). Catalysed by beta-fructofuranosidase: REMIM1_PD00372, REMIM1_PF00054.
  Melibiose <=> D-Glucose. Melibiose + H2O <=> D-Galactose + D-Glucose (R01101, EC 3.2.1.22). Catalysed by alpha-galactosidase: melA-1, melA-2.
  Stachyose <=> D-Gal alpha 1->6D-Gal alpha 1->6D-Glucose. Stachyose + H2O <=> D-Gal alpha 1->6D-Gal alpha 1->6D-Glucose + D-Fructose (R03635, EC 3.2.1.26). Catalysed by beta-fructofuranosidase: REMIM1_PD00372, REMIM1_PF00054.
  D-Gal alpha 1->6D-Gal alpha 1->6D-Glucose <=> D-Galactose. D-Gal alpha 1->6D-Gal alpha 1->6D-Glucose + H2O <=> D-Galactose + Melibiose (R05549, EC 3.2.1.22). Catalysed by alpha-galactosidase: melA-1, melA-2.
  Raffinose <=> Stachyose. Stachyose + H2O <=> Raffinose + D-Galactose (R03634, EC 3.2.1.22). Catalysed by alpha-galactosidase: melA-1, melA-2.
  sn-Glycerol 3-phosphate <=> Glycerone phosphate. sn-Glycerol 3-phosphate + NAD+ <=> Glycerone phosphate + NADH + H+ (R00842, EC 1.1.1.94). Catalysed by glycerol-3-phosphate dehydrogenase (NAD(P)+): gpsA (REMIM1_CH03995).
  sn-Glycerol 3-phosphate <=> Glycerone phosphate. sn-Glycerol 3-phosphate + NADP+ <=> Glycerone phosphate + NADPH + H+ (R00844, EC 1.1.1.94). Catalysed by glycerol-3-phosphate dehydrogenase (NAD(P)+): gpsA.
  sn-Glycerol 3-phosphate <=> Glycerol. ATP + Glycerol <=> ADP + sn-Glycerol 3-phosphate (R00847, EC 2.7.1.30). Catalysed by glycerol kinase: glpK-1 (REMIM1_CH02411), glpK-2 (REMIM1_CH03172), glpK-3 (REMIM1_PA00029).
  sn-Glycerol 3-phosphate <=> Glycerone phosphate. sn-Glycerol 3-phosphate + FAD <=> Glycerone phosphate + FADH2 (R00848, EC 1.1.5.3). Catalysed by glycerol-3-phosphate dehydrogenase: glpD (REMIM1_PA00022), REMIM1_PA00081.
  sn-Glycerol 3-phosphate <=> 1-Acyl-sn-glycerol 3-phosphate. Acyl phosphate + sn-Glycerol 3-phosphate <=> 1-Acyl-sn-glycerol 3-phosphate + Orthophosphate (R12241, EC 2.3.1.275). Catalysed by acyl phosphate:glycerol-3-phosphate acyltransferase: plsY (REMIM1_CH01664).
  1,2-Diacyl-sn-glycerol <=> Phosphatidate. ATP + 1,2-Diacyl-sn-glycerol <=> ADP + Phosphatidate (R02240, EC 2.7.1.107). Catalysed by diacylglycerol kinase (ATP): dgkA (REMIM1_CH02461).
  N-Acetyl-D-glucosamine 6-phosphate <=> D-Glucosamine 6-phosphate. N-Acetyl-D-glucosamine 6-phosphate + H2O <=> D-Glucosamine 6-phosphate + Acetate (R02059, EC 3.5.1.25). Catalysed by N-acetylglucosamine-6-phosphate deacetylase: nagA (REMIM1_CH04135).
  1-Aminocyclopropane-1-carboxylate <=> 2-Oxobutanoate. 1-Aminocyclopropane-1-carboxylate + H2O <=> 2-Oxobutanoate + Ammonia (R00997, EC 3.5.99.7). Catalysed by 1-aminocyclopropane-1-carboxylate deaminase: acdS (REMIM1_PE00376).
  Lactosylceramide <=> Globotriaosylceramide. H2O + Globotriaosylceramide <=> D-Galactose + Lactosylceramide (R05961, EC 3.2.1.22). Catalysed by alpha-galactosidase: melA-1, melA-2.
  Globotriaosylceramide <=> Globoside. H2O + Globoside <=> N-Acetyl-D-galactosamine + Globotriaosylceramide (R05963, EC 3.2.1.52). Catalysed by hexosaminidase: REMIM1_CH03764, REMIM1_PD00411.
  GM3 <=> GM2. GM2 + H2O <=> GM3 + N-Acetyl-D-galactosamine (R06004, EC 3.2.1.52). Catalysed by hexosaminidase: REMIM1_CH03764, REMIM1_PD00411.
  5-Dehydro-4-deoxy-D-glucuronate <=> (4S)-4,6-Dihydroxy-2,5-dioxohexanoate (R04383, EC 5.3.1.17). Catalysed by 4-deoxy-L-threo-5-hexosulose-uronate ketol-isomerase: kduI (REMIM1_PD00421).
  4-Deoxy-L-threo-hex-4-enopyranuronate <=> 5-Dehydro-4-deoxy-D-glucuronate (R13196, EC 4.2.99.25). Catalysed by unsaturated pyranuronate lyase: REMIM1_PD00288.
  Phosphatidylethanolamine <=> Phosphatidate. Phosphatidylethanolamine + H2O <=> Ethanolamine + Phosphatidate (R02051, EC 3.1.4.4). Catalysed by phospholipase D1/2: REMIM1_PF00678.
  CDP-diacylglycerol <=> Phosphatidylglycerophosphate. CDP-diacylglycerol + sn-Glycerol 3-phosphate <=> CMP + Phosphatidylglycerophosphate (R01801, EC 2.7.8.5). Catalysed by CDP-diacylglycerol---glycerol-3-phosphate 3-phosphatidyltransferase: pgsA (REMIM1_CH01491), REMIM1_CH03186.
  CDP-diacylglycerol + Phosphatidylglycerol <=> Cardiolipin. Phosphatidylglycerol + CDP-diacylglycerol <=> Cardiolipin + CMP (R02030, EC 2.7.8.41). Catalysed by cardiolipin synthase (CMP-forming): pgsA.
  Cardiolipin <=> Phosphatidylglycerol. 2 Phosphatidylglycerol <=> Cardiolipin + Glycerol (R07390, EC 2.7.8.-). Catalysed by cardiolipin synthase A/B: cls (REMIM1_PD00245).
  D-Glucose 6-phosphate <=> D-Glucose. ATP + D-Glucose <=> ADP + D-Glucose 6-phosphate (R00299, EC 2.7.1.2). Catalysed by glucokinase: glk.
  D-Glucose 6-phosphate <=> D-Fructose 6-phosphate (R00771, EC 5.3.1.9). Catalysed by glucose-6-phosphate isomerase: pgi.
  D-Glucose 6-phosphate <=> 1D-myo-Inositol 3-phosphate (R07324, EC 5.5.1.4). Catalysed by myo-inositol-1-phosphate synthase: REMIM1_CH02781.
  D-Ornithine <=> 5-Amino-2-oxopentanoic acid. D-Ornithine + 2-Oxo acid <=> 5-Amino-2-oxopentanoic acid + D-Amino acid (R02459, EC 2.6.1.21). Catalysed by D-alanine transaminase: dat.
  Lactosylceramide <=> Glucosylceramide. Lactosylceramide + H2O <=> Glucosylceramide + D-Galactose (R03355, EC 3.2.1.23). Catalysed by beta-galactosidase: lacZ.
  Lactosylceramide sulfate <=> Gangliotriaosylceramide-II3 sulfate. Gangliotriaosylceramide-II3 sulfate + H2O <=> Lactosylceramide sulfate + N-Acetyl-D-galactosamine (R12963, EC 3.2.1.52). Catalysed by hexosaminidase: REMIM1_CH03764, REMIM1_PD00411.
  Glutathione <=> Cys-Gly. Glutathione + H2O <=> Cys-Gly + L-Glutamate (R00494, EC 3.4.19.13). Catalysed by gamma-glutamyltranspeptidase / glutathione hydrolase: REMIM1_CH02156, ggt (REMIM1_CH03607), REMIM1_PC00175.
  Cys-Gly <=> Glycine + L-Cysteine. Cys-Gly + H2O <=> L-Cysteine + Glycine (R00899, EC 3.4.11.1, 3.4.11.2). Catalysed by leucyl aminopeptidase: REMIM1_CH00220, pepA (REMIM1_CH01469); aminopeptidase N: pepN (REMIM1_CH01303).
  Glutathione <=> (5-L-Glutamyl)-L-amino acid. Glutathione + L-Amino acid <=> Cys-Gly + (5-L-Glutamyl)-L-amino acid (R01262, EC 2.3.2.2). Catalysed by gamma-glutamyltranspeptidase / glutathione hydrolase: REMIM1_CH02156, ggt, REMIM1_PC00175.
  Glutathione <=> R-S-Glutathione. RX + Glutathione <=> Halide + R-S-Glutathione (R03522, EC 2.5.1.18). Catalysed by glutathione S-transferase: REMIM1_CH00285, REMIM1_CH00313, REMIM1_CH01023, REMIM1_CH01094, REMIM1_CH01149, gst (REMIM1_CH01203), REMIM1_CH01217, gstA-1 (REMIM1_CH01279), REMIM1_CH01495, REMIM1_CH02331, REMIM1_CH02440, REMIM1_CH04111, gstA-2 (REMIM1_PB00102), REMIM1_PD00221.
  R-S-Glutathione <=> R-S-Cysteinylglycine. R-S-Glutathione + H2O <=> R-S-Cysteinylglycine + L-Glutamate (R03916, EC 2.3.2.2). Catalysed by gamma-glutamyltranspeptidase / glutathione hydrolase: REMIM1_CH02156, ggt, REMIM1_PC00175.
  R-S-Cysteinylglycine <=> S-Substituted L-cysteine. R-S-Cysteinylglycine + H2O <=> S-Substituted L-cysteine + Glycine (R04951, EC 3.4.11.1, 3.4.11.2). Catalysed by leucyl aminopeptidase: REMIM1_CH00220, pepA; aminopeptidase N: pepN.
  Glutathione disulfide <=> Glutathione. 2 Glutathione + NADP+ <=> Glutathione disulfide + NADPH + H+ (R00115, EC 1.8.1.7). Catalysed by glutathione reductase (NADPH): gor (REMIM1_CH02391).
  Glutathione <=> 5-Oxoproline + Cys-Gly. Glutathione <=> Cys-Gly + 5-Oxoproline (R11861, EC 4.3.2.7). Catalysed by glutathione-specific gamma-glutamylcyclotransferase: REMIM1_CH01084, REMIM1_CH03891, REMIM1_PB00018, REMIM1_PF00285.
  Glutathione disulfide <=> Glutathione. Hydrogen peroxide + 2 Glutathione <=> Glutathione disulfide + 2 H2O (R00274, EC 1.11.1.9). Catalysed by glutathione peroxidase: REMIM1_CH01617.
  Glutathione disulfide <=> Glutathione. 2 Glutathione + ROOH <=> Glutathione disulfide + H2O + ROH (R12578, EC 1.11.1.27). Catalysed by glutaredoxin/glutathione-dependent peroxiredoxin: REMIM1_CH00986.
  L-Fucose <=> L-Fucono-1,5-lactone. L-Fucose + NAD+ <=> L-Fucono-1,5-lactone + NADH + H+ (R08926, EC 1.1.1.122). Catalysed by D-threo-aldose 1-dehydrogenase: REMIM1_CH00506, REMIM1_PF00490.
  Nitroalkane <=> Nitrite. Ethylnitronate + Oxygen + Reduced FMN <=> Acetaldehyde + Nitrite + FMN + H2O (R00025, EC 1.13.12.16). Catalysed by nitronate monooxygenase: REMIM1_CH00514.
  Peptide <=> L-Proline. Peptide + H2O <=> L-Proline + Peptide (R00135, EC 3.4.11.5). Catalysed by proline iminopeptidase: pip-1 (REMIM1_CH01431), pip-2 (REMIM1_CH02217), pip-3 (REMIM1_PA00101).
  (R)-Malate <=> Pyruvate. (R)-Malate + NAD+ <=> Pyruvate + CO2 + NADH + H+ (R00215, EC 1.1.1.83). Catalysed by tartrate dehydrogenase/decarboxylase / D-malate dehydrogenase: ttuC (REMIM1_PF00574).
  4-Carboxy-4-hydroxy-2-oxoadipate <=> Oxaloacetate. 4-Carboxy-4-hydroxy-2-oxoadipate <=> Oxaloacetate + Pyruvate (R00350, EC 4.1.3.17). Catalysed by 4-hydroxy-4-methyl-2-oxoglutarate aldolase: REMIM1_PF00163, REMIM1_PF00169, REMIM1_PF00925.
  4-Hydroxy-2-oxoglutarate <=> Glyoxylate. 4-Hydroxy-2-oxoglutarate <=> Pyruvate + Glyoxylate (R00470, EC 4.1.3.42). Catalysed by 2-dehydro-3-deoxyphosphogluconate aldolase / (4S)-4-hydroxy-2-oxoglutarate aldolase: eda.
  ITP <=> IMP. ITP + H2O <=> IMP + Diphosphate (R00720, EC 3.6.1.66). Catalysed by XTP/dITP diphosphohydrolase: REMIM1_CH00367; nucleoside triphosphate diphosphatase: mazG.
  ITP <=> IDP. ATP + IDP <=> ADP + ITP (R00722, EC 2.7.4.6). Catalysed by nucleoside-diphosphate kinase: ndk.
  Ethanol <=> Acetaldehyde. Ethanol + NADP+ <=> Acetaldehyde + NADPH + H+ (R00746, EC 1.1.1.2). Catalysed by alcohol dehydrogenase (NADP+): adhC (REMIM1_CH02800).
  Ethanol <=> Acetaldehyde. Ethanol + NAD+ <=> Acetaldehyde + NADH + H+ (R00754, EC 1.1.1.1). Catalysed by alcohol dehydrogenase: REMIM1_CH01196; S-(hydroxymethyl)glutathione dehydrogenase / alcohol dehydrogenase: adhI-1, adhI-2; alcohol dehydrogenase, propanol-preferring: adhA-1, adhA-2.
  Mannitol <=> D-Fructose. Mannitol + NAD+ <=> D-Fructose + NADH + H+ (R00868, EC 1.1.1.67). Catalysed by mannitol 2-dehydrogenase: mtlK (REMIM1_CH03756).
  D-Sorbitol <=> D-Fructose. D-Sorbitol + NAD+ <=> D-Fructose + NADH + H+ (R00875, EC 1.1.1.-). Catalysed by galactitol 2-dehydrogenase / sorbitol dehydrogenase: polS.
  D-Ribose <=> D-Ribose 5-phosphate. ATP + D-Ribose <=> ADP + D-Ribose 5-phosphate (R01051, EC 2.7.1.15). Catalysed by ribokinase: rbsK-1 (REMIM1_CH00416), REMIM1_PB00109, rbsK-2 (REMIM1_PF00811).
  ADP-ribose <=> D-Ribose 5-phosphate. ADP-ribose + H2O <=> AMP + D-Ribose 5-phosphate (R01054, EC 3.6.1.13, 3.6.1.-). Catalysed by ADP-ribose diphosphatase: REMIM1_CH00402.
  O-Acetyl-L-homoserine <=> L-Homocysteine. O-Acetyl-L-homoserine + Hydrogen sulfide <=> L-Homocysteine + Acetate (R01287, EC 2.5.1.49). Catalysed by O-acetylhomoserine (thiol)-lyase: REMIM1_CH01593, REMIM1_PF00311.
  Acyl-[acyl-carrier protein] <=> trans-2,3-Dehydroacyl-[acyl-carrier protein]. Acyl-[acyl-carrier protein] + NADP+ <=> trans-2,3-Dehydroacyl-[acyl-carrier protein] + NADPH + H+ (R01404, EC 1.3.1.10). Catalysed by enoyl-[acyl-carrier protein] reductase I: fabI-1, fabI-2.
  5-Methylcytosine <=> Thymine. 5-Methylcytosine + H2O <=> Thymine + Ammonia (R01411, EC 3.5.4.1). Catalysed by cytosine/creatinine deaminase: REMIM1_CH02050, codA.
  1,4-beta-D-Xylan <=> D-Xylose. D-Xylose + 1,4-beta-D-Xylan <=> 1,4-beta-D-Xylan + H2O (R01433, EC 3.2.1.37). Catalysed by xylan 1,4-beta-xylosidase: xynB (REMIM1_CH02473).
  D-Xylonate <=> 2-Dehydro-3-deoxy-D-xylonate. D-Xylonate <=> 2-Dehydro-3-deoxy-D-xylonate + H2O (R02429, EC 4.2.1.82). Catalysed by xylonate dehydratase: ilvD-3 (REMIM1_CH03407).
  D-Xylose <=> D-Xylulose (R01432, EC 5.3.1.5). Catalysed by xylose isomerase: xylA, REMIM1_PF00806.
  Cob(I)alamin <=> Cobamide coenzyme. ATP + Cob(I)alamin <=> Triphosphate + Cobamide coenzyme (R01492, EC 2.5.1.17). Catalysed by cob(I)alamin adenosyltransferase: REMIM1_CH03873; cob(I)alamin adenosyltransferase: cobO.
  Deoxycytidine <=> dCMP. dCMP + H2O <=> Deoxycytidine + Orthophosphate (R01664, EC 3.1.3.5, 3.1.3.89). Catalysed by 5'/3'-nucleotidase: surE; 5'-nucleotidase: REMIM1_CH01412; 5'-nucleotidase / UDP-sugar diphosphatase: REMIM1_CH03626.
  Pyridoxal <=> Pyridoxine. Pyridoxine + NADP+ <=> Pyridoxal + NADPH + H+ (R01708, EC 1.1.1.65). Catalysed by pyridoxine 4-dehydrogenase: REMIM1_CH00460, REMIM1_PB00207.
  Pyridoxal <=> Pyridoxamine. Pyridoxamine + H2O + Oxygen <=> Pyridoxal + Ammonia + Hydrogen peroxide (R01710, EC 1.4.3.5). Catalysed by pyridoxamine 5'-phosphate oxidase: pdxH, REMIM1_PF00008.
  Pyridoxal <=> Pyridoxine. Pyridoxine + Oxygen <=> Pyridoxal + Hydrogen peroxide (R01711, EC 1.4.3.5). Catalysed by pyridoxamine 5'-phosphate oxidase: pdxH, REMIM1_PF00008.
  (R)-S-Lactoylglutathione <=> (R)-Lactate. (R)-S-Lactoylglutathione + H2O <=> Glutathione + (R)-Lactate (R01736, EC 3.1.2.6). Catalysed by hydroxyacylglutathione hydrolase: REMIM1_CH03058, gloB (REMIM1_CH03897).
  O-Acetyl-L-homoserine <=> L-Homoserine. Acetyl-CoA + L-Homoserine <=> CoA + O-Acetyl-L-homoserine (R01776, EC 2.3.1.31). Catalysed by homoserine O-succinyltransferase/O-acetyltransferase: metA.
  Quinate <=> 3-Dehydroquinate. Quinate + NAD+ <=> 3-Dehydroquinate + NADH + H+ (R01872, EC 1.1.1.24). Catalysed by quinate/shikimate dehydrogenase (NAD+): aroE-2, aroE-3.
  Quinate <=> 3-Dehydroquinate. Quinate + PQQ <=> PQQH2 + 3-Dehydroquinate (R01873, EC 1.1.5.8). Catalysed by quinate dehydrogenase (quinone): REMIM1_CH03455.
  D-Glucosamine <=> D-Glucosamine 6-phosphate. ATP + D-Glucosamine <=> ADP + D-Glucosamine 6-phosphate (R01961, EC 2.7.1.8). Catalysed by glucosamine kinase: REMIM1_CH02950.
  O-Acetyl-L-homoserine <=> L-Homocysteine. O-Acetyl-L-homoserine + Thiosulfate + Thioredoxin + H+ <=> L-Homocysteine + Sulfite + Thioredoxin disulfide + Acetate (R02026). Catalysed by O-acetylhomoserine (thiol)-lyase: REMIM1_CH01593, REMIM1_PF00311.
  Imidazole-4-acetaldehyde <=> Imidazole-4-acetate. Imidazole-4-acetaldehyde + NAD+ + H2O <=> Imidazole-4-acetate + NADH + H+ (R04065, EC 1.2.1.3). Catalysed by aldehyde dehydrogenase (NAD+): REMIM1_PE00458, REMIM1_PE00488, REMIM1_PF00553, REMIM1_PF00575.
  N-Methylhistamine <=> Methylimidazole acetaldehyde. N-Methylhistamine + H2O + Oxygen <=> Methylimidazole acetaldehyde + Ammonia + Hydrogen peroxide (R04674, EC 1.4.3.4). Catalysed by monoamine oxidase: REMIM1_PD00425.
  Mannitol <=> D-Mannitol 1-phosphate. D-Mannitol 1-phosphate + H2O <=> Mannitol + Orthophosphate (R02167, EC 3.1.3.22). Catalysed by mannitol-1-/sugar-/sorbitol-6-phosphatase: REMIM1_CH01560, REMIM1_CH01823, REMIM1_PF00813.
  Nicotinamide-beta-riboside <=> Nicotinamide. Nicotinamide-beta-riboside + Orthophosphate <=> Nicotinamide + alpha-D-Ribose 1-phosphate (R02294, EC 2.4.2.1). Catalysed by purine-nucleoside phosphorylase: deoD.
  Nicotinamide-beta-riboside <=> Nicotinamide D-ribonucleotide. Nicotinamide D-ribonucleotide + H2O <=> Nicotinamide-beta-riboside + Orthophosphate (R02323, EC 3.1.3.5). Catalysed by 5'/3'-nucleotidase: surE; 5'-nucleotidase / UDP-sugar diphosphatase: REMIM1_CH03626.
  Nicotinamide D-ribonucleotide <=> NAD+. NAD+ + H2O <=> AMP + Nicotinamide D-ribonucleotide (R00103, EC 3.6.1.22, 3.6.1.9). Catalysed by NAD+ diphosphatase: REMIM1_CH00134; nucleoside triphosphate diphosphatase: mazG.
  Nicotinamide D-ribonucleotide <=> NAD+. ATP + Nicotinamide D-ribonucleotide <=> Diphosphate + NAD+ (R00137, EC 2.7.7.18). Catalysed by nicotinate-nucleotide adenylyltransferase: nadD.
  Nicotinamide D-ribonucleotide <=> Nicotinate D-ribonucleotide. Nicotinamide D-ribonucleotide + H2O <=> Nicotinate D-ribonucleotide + Ammonia (R02322, EC 3.5.1.42). Catalysed by nicotinamide-nucleotide amidase: REMIM1_CH02003.
  L-Rhamnose <=> L-Rhamnulose (R02437, EC 5.3.1.14). Catalysed by L-rhamnose isomerase / sugar isomerase: REMIM1_PD00309.
  Deoxycytidine <=> Deoxyuridine. Deoxycytidine + H2O <=> Deoxyuridine + Ammonia (R02485, EC 3.5.4.5). Catalysed by cytidine deaminase: cdd.
  Deoxyuridine <=> dUMP. ATP + Deoxyuridine <=> ADP + dUMP (R02099, EC 2.7.1.21). Catalysed by thymidine kinase: tdk.
  Deoxyuridine <=> dUMP. dUMP + H2O <=> Deoxyuridine + Orthophosphate (R02102, EC 3.1.3.5, 3.1.3.89). Catalysed by 5'/3'-nucleotidase: surE; 5'-nucleotidase: REMIM1_CH01412; 5'-nucleotidase / UDP-sugar diphosphatase: REMIM1_CH03626.
  Deoxyuridine <=> Uracil. Deoxyuridine + Orthophosphate <=> Uracil + 2-Deoxy-D-ribose 1-phosphate (R02484, EC 2.4.2.4, 2.4.2.1). Catalysed by thymidine phosphorylase: deoA; purine-nucleoside phosphorylase: deoD.
  (R)-Lactaldehyde <=> Methylglyoxal. (R)-Lactaldehyde + NAD+ <=> Methylglyoxal + NADH + H+ (R02527, EC 1.1.1.79). Catalysed by glyoxylate/hydroxypyruvate reductase: ghrA-1, ghrA-2.
  (R)-S-Lactoylglutathione <=> Methylglyoxal. (R)-S-Lactoylglutathione <=> Glutathione + Methylglyoxal (R02530, EC 4.4.1.5). Catalysed by lactoylglutathione lyase: REMIM1_CH00493, gloA (REMIM1_CH01938).
